One subsystem of E. coli iJR904 (bioasp/meneco-pp), a genome-scale metabolic model of an organism or community that the file does not name: 4 reactions.
The model file names no subsystems; reactions are grouped by the subsystem or pathway that their identifiers have in BiGG, VMH, KEGG or MetaCyc, so a group may be only a fragment of its pathway.

reaction | equation | compartment | EC | gene rule | PMID
ALAt2rpp | ala-L [periplasm] + H+ [periplasm] <-> H+ [cytosol] + ala-L [cytosol] | several | - | - | -
GLYt2rpp | Glycine [periplasm] + H+ [periplasm] <-> H+ [cytosol] + Glycine [cytosol] | several | - | - | -
URAt2rpp | H+ [periplasm] + Uracil [periplasm] <-> H+ [cytosol] + Uracil [cytosol] | several | - | - | -
URIt2rpp | H+ [periplasm] + Uridine [periplasm] <-> H+ [cytosol] + Uridine [cytosol] | several | - | - | -

Subsystem: Transport, periplasmatic